KBase model GCF_000012965.1: Pyruvate metabolism
Organism: Sulfurimonas denitrificans DSM 1251
3 reactions and 4 genes.
The model file names no subsystems; reactions are grouped by the subsystem or pathway that their identifiers have in BiGG, VMH, KEGG or MetaCyc, so a group may be only a fragment of its pathway.

reaction | equation | compartment | EC | gene rule | PMID
rxn00330_c0: acetyl-CoA:glyoxylate C-acetyltransferase (thioester-hydrolysing, carboxymethyl-forming) | H2O + Acetyl-CoA + Glyoxalate → CoA + H+ + L-Malate | cytosol | 2.3.3.9, 4.1.3.2 | - | -
rxn00935_c0: (S)-Malate:(acceptor) oxidoreductase | FAD + H+ + L-Malate ⇌ Oxaloacetate + FADH2 | cytosol | 1.1.5.4 | SUDEN_RS07860 | -
rxn00162_c0: oxaloacetate carboxy-lyase (pyruvate-forming) | Oxaloacetate + H+ ⇌ CO2 + Pyruvate | cytosol | 1.1.1.38, 1.1.1.40, 4.1.1.112 | SUDEN_RS06600 or SUDEN_RS06595 or SUDEN_RS06590 | -

Genes: SUDEN_RS07860, SUDEN_RS06600, SUDEN_RS06595, SUDEN_RS06590